v4.1.2 (Halion1/dFBA-Y.lipo): Carbon metabolism
Organism: Yarrowia lipolytica
102 reactions and 98 genes.

reaction | equation | compartment | EC | gene rule | PMID
acetyl-CoA synthetase | acetate + ATP + CoA => acetyl-CoA + AMP + diphosphate | mitochondrion | 6.2.1.1 | YALI0F05962g | -
acetyl-CoA C-acetyltransferase | 2 acetyl-CoA => acetoacetyl-CoA + CoA | mitochondrion | 2.3.1.9 | YALI0B08536g or YALI0E11099g | -
citrate synthase | acetyl-CoA + H2O + oxaloacetate => citrate + CoA + H+ | mitochondrion | 2.3.3.1 | YALI0E00638g or YALI0E02684g | 9140965
citrate to cis-aconitate(3-) | citrate <=> cis-aconitate + H2O | mitochondrion | 4.2.1.3 | YALI0D09361g or YALI0E14949g | 21623372
cis-aconitate(3-) to isocitrate | cis-aconitate + H2O <=> isocitrate | mitochondrion | 4.2.1.3 | YALI0D09361g or YALI0E14949g | 21623372
isocitrate dehydrogenase (NAD+) | isocitrate + NAD => 2-oxoglutarate + CO2 + NADH | mitochondrion | 1.1.1.41 | YALI0D06303g or (YALI0E05137g and YALI0D06303g) or YALI0E05137g | 1644826
L-alanine transaminase | 2-oxoglutarate + L-alanine <=> L-glutamate + pyruvate | mitochondrion | 2.6.1.2 | YALI0D06325g | -
aspartate transaminase | L-glutamate + oxaloacetate => 2-oxoglutarate + L-aspartate | mitochondrion | 2.6.1.1 | YALI0B02178g or YALI0F29337g | 1482685
L-erythro-4-hydroxyglutamate:2-oxoglutarate aminotransferase | 2-oxoglutarate + erythro-4-hydroxy-L-glutamic acid => L-glutamate + 4-hydroxy-2-oxoglutarate | mitochondrion | 2.6.1.1 | YALI0B02178g or YALI0F29337g | -
oxoglutarate dehydrogenase (lipoamide) | 2-oxoglutarate + H+ + lipoamide => CO2 + S(8)-succinyldihydrolipoamide | mitochondrion | 1.2.4.2, 1.8.1.4, 2.3.1.61 | YALI0E16929g and YALI0D20768g and YALI0E33517g | 10224250
oxoglutarate dehydrogenase (dihydrolipoamide S-succinyltransferase) | CoA + S(8)-succinyldihydrolipoamide => dihydrolipoamide + succinyl-CoA | mitochondrion | 1.2.4.2, 1.8.1.4, 2.3.1.61 | YALI0E16929g and YALI0D20768g and YALI0E33517g | 2178788
glycine-cleavage complex (lipoamide) | dihydrolipoamide + NAD => H+ + lipoamide + NADH | mitochondrion | 1.2.4.2, 1.4.4.2, 1.8.1.4, 2.1.2.10, 2.3.1.61 | YALI0E00242g and YALI0F02849g and YALI0D20768g and YALI0A09856g | -
glycine-cleavage complex (lipoamide) | H+ + L-glycine + lipoamide => CO2 + S(8)-aminomethyldihydrolipoamide | mitochondrion | 1.4.4.2, 1.8.1.4, 2.1.2.10 | YALI0E00242g and YALI0F02849g and YALI0D20768g and YALI0A09856g | -
glycine-cleavage system (lipoamide) | S(8)-aminomethyldihydrolipoamide + THF => 5,10-methylenetetrahydrofolate + ammonium + dihydrolipoamide | mitochondrion | 1.4.4.2, 1.8.1.4, 2.1.2.10 | YALI0E00242g and YALI0F02849g and YALI0D20768g and YALI0A09856g | -
glycine hydroxymethyltransferase | L-serine + THF <=> 5,10-methylenetetrahydrofolate + H2O + L-glycine | mitochondrion | 2.1.2.1 | YALI0D22484g or YALI0E16346g | 22672422, 8852837
glycine cleavage system | L-glycine + NAD + THF => 5,10-methylenetetrahydrofolate + ammonium + CO2 + NADH | mitochondrion | 1.4.4.2, 1.8.1.4, 2.1.2.10 | YALI0E00242g and YALI0F02849g and YALI0D20768g and YALI0A09856g | -
glycine-cleavage complex (lipoylprotein) | H+ + L-glycine + lipoylprotein => CO2 + S(8)-aminomethyldihydrolipoylprotein | mitochondrion | 1.4.4.2, 1.8.1.4, 2.1.2.10 | YALI0E00242g and YALI0F02849g and YALI0D20768g and YALI0A09856g | -
glycine-cleavage complex (lipoylprotein) | S(8)-aminomethyldihydrolipoylprotein + THF => 5,10-methylenetetrahydrofolate + ammonium + dihydrolipoylprotein | mitochondrion | 1.4.4.2, 1.8.1.4, 2.1.2.10 | YALI0E00242g and YALI0F02849g and YALI0D20768g and YALI0A09856g | -
glycine-cleavage complex (lipoylprotein) | dihydrolipoylprotein + NAD => H+ + lipoylprotein + NADH | mitochondrion | 1.4.4.2, 1.8.1.4, 2.1.2.10 | YALI0E00242g and YALI0F02849g and YALI0D20768g and YALI0A09856g | -
succinate-CoA ligase (ADP-forming) | ADP + phosphate + succinyl-CoA => ATP + CoA + succinate | mitochondrion | 6.2.1.5 | YALI0D04741g and YALI0E24013g | 9874242
succinate dehydrogenase (ubiquinone-6) | succinate + ubiquinone-6 <=> fumarate + ubiquinol-6 | mitochondrion | 1.3.5.1 | YALI0A14784g and YALI0D11374g and YALI0E29667g and YALI0D23397g | 9929002
fumarase | fumarate + H2O <=> (S)-malate | mitochondrion | 4.2.1.2 | YALI0C06776g | 9627400
malate dehydrogenase | (S)-malate + NAD <=> H+ + NADH + oxaloacetate | mitochondrion | 1.1.1.37 | YALI0D16753g or YALI0E14190g | 9175438
2-methylcitrate synthase | H2O + oxaloacetate + propionyl-CoA => 2-methylcitrate + CoA + H+ | mitochondrion | 2.3.3.1 | YALI0E00638g or YALI0E02684g | 16332871
malic enzyme (NAD) | (S)-malate + NAD => CO2 + NADH + pyruvate | mitochondrion | 1.1.1.38 | YALI0E18634g | 9603875, 15491864, 22851014
pyruvate dehydrogenase | CoA + NAD + pyruvate => acetyl-CoA + CO2 + NADH | mitochondrion | 1.2.4.1, 1.8.1.4, 2.3.1.12 | YALI0E27005g and YALI0F20702g and YALI0D20768g and YALI0B09845g and YALI0D23683g | 8433986
malic enzyme (NADP) | (S)-malate + NADP(+) => CO2 + NADPH + pyruvate | mitochondrion | 1.1.1.38 | YALI0E18634g | 9603875, 15491864, 22851014
isocitrate dehydrogenase | isocitrate + NADP(+) => 2-oxoglutarate + CO2 + NADPH | mitochondrion | 1.1.1.42 | YALI0F04095g | 1989987, 8099357
acetyl-CoA synthetase nuclear | ATP + CoA + acetate => acetyl-CoA + AMP + diphosphate | nucleus | 6.2.1.1 | YALI0F05962g | 16857587
aldehyde dehydrogenase (2-methylbutanol, NAD) | 2-methylbutanal + H+ + NADH => 2-methylbutanol + NAD | cytoplasm | 1.1.1.-, 1.1.1.1, 1.1.1.284 | YALI0A15147g or YALI0A16379g or YALI0D25630g or YALI0E07766g or YALI0E17787g or YALI0F09603g | 12702265
aldehyde dehydrogenase (2-phenylethanol, NAD) | H+ + NADH + phenylacetaldehyde => 2-phenylethanol + NAD | cytoplasm | 1.1.1.-, 1.1.1.1, 1.1.1.284 | YALI0A15147g or YALI0A16379g or YALI0D25630g or YALI0E07766g or YALI0E17787g or YALI0F09603g | 12702265
aldehyde dehydrogenase (isoamyl alcohol, NAD) | 3-methylbutanal + H+ + NADH => isoamylol + NAD | cytoplasm | 1.1.1.-, 1.1.1.1, 1.1.1.284 | YALI0A15147g or YALI0A16379g or YALI0D25630g or YALI0E07766g or YALI0E17787g or YALI0F09603g | 12702265
aldehyde dehydrogenase (isobutyl alcohol, NAD) | H+ + isobutyraldehyde + NADH => isobutanol + NAD | cytoplasm | 1.1.1.-, 1.1.1.1, 1.1.1.284 | YALI0A15147g or YALI0A16379g or YALI0D25630g or YALI0E07766g or YALI0E17787g or YALI0F09603g | 12702265
aldehyde dehydrogenase (tryptophol, NAD) | H+ + indol-3-ylacetaldehyde + NADH => NAD + tryptophol | cytoplasm | 1.1.1.-, 1.1.1.1, 1.1.1.284 | YALI0A15147g or YALI0A16379g or YALI0D25630g or YALI0E07766g or YALI0E17787g or YALI0F09603g | 12702265
catalase | 2 hydrogen peroxide => 2 H2O + oxygen | cytoplasm | 1.11.1.6 | YALI0E34265g or YALI0E34749g or YALI0F30987g | 3536508
catalase | 2 hydrogen peroxide => 2 H2O + oxygen | peroxisome | 1.11.1.6 | YALI0E34265g or YALI0E34749g or YALI0F30987g | 9931255
citrate to cis-aconitate(3-), cytoplasmic | citrate <=> cis-aconitate + H2O | cytoplasm | 4.2.1.3 | YALI0D09361g or YALI0E14949g | 15975908
cis-aconitate(3-) to isocitrate | cis-aconitate + H2O <=> isocitrate | cytoplasm | 4.2.1.3 | YALI0D09361g or YALI0E14949g | 15975908
isocitrate dehydrogenase (NADP) | isocitrate + NADP(+) => 2-oxoglutarate + CO2 + NADPH | cytoplasm | 1.1.1.42 | YALI0F04095g | 9175438
aspartate transaminase | 2-oxoglutarate + L-aspartate <=> L-glutamate + oxaloacetate | cytoplasm | 2.6.1.1 | YALI0B02178g or YALI0F29337g | 1859361
phosphoserine transaminase | 3-phospho-hydroxypyruvate + L-glutamate => 2-oxoglutarate + 3-phospho-serine | cytoplasm | 2.6.1.52 | YALI0F06468g | 8017107
L-erythro-4-hydroxyglutamate:2-oxoglutarate aminotransferase | 2-oxoglutarate + erythro-4-hydroxy-L-glutamic acid => L-glutamate + 4-hydroxy-2-oxoglutarate | cytoplasm | 2.6.1.1 | YALI0B02178g or YALI0F29337g | -
phosphoserine phosphatase (L-serine) | 3-phospho-serine + H2O => L-serine + phosphate | cytoplasm | 3.1.3.3 | YALI0B20438g | 1326413
glycine hydroxymethyltransferase | L-serine + THF <=> 5,10-methylenetetrahydrofolate + H2O + L-glycine | cytoplasm | 2.1.2.1 | YALI0D22484g or YALI0E16346g | 8852837
5,10-methylenetetrahydrofolate reductase (NADPH) | 5,10-methylenetetrahydrofolate + 2 H+ + NADPH => 5-methyltetrahydrofolate + NADP(+) | cytoplasm | 1.5.1.20 | YALI0B00572g or YALI0B14465g | 21623372
glucose 6-phosphate dehydrogenase | D-glucose 6-phosphate + NADP(+) => 6-O-phosphono-D-glucono-1,5-lactone + H+ + NADPH | cytoplasm | 1.1.1.49 | YALI0E22649g | 2269430
6-phosphogluconolactonase | 6-O-phosphono-D-glucono-1,5-lactone + H2O => 6-phospho-D-gluconate + H+ | cytoplasm | 3.1.1.31 | YALI0C19085g or YALI0E11671g | 14454532
phosphogluconate dehydrogenase | 6-phospho-D-gluconate + NADP(+) => CO2 + D-ribulose 5-phosphate + NADPH | cytoplasm | 1.1.1.44 | YALI0B15598g | 24626
ribose-5-phosphate isomerase | D-ribulose 5-phosphate <=> ribose-5-phosphate | cytoplasm | 5.3.1.6 | YALI0B06941g | 9763699
phosphoribosylpyrophosphate synthetase | ATP + ribose-5-phosphate => AMP + H+ + PRPP | cytoplasm | 2.7.6.1 | (YALI0E32351g and YALI0B00836g) or (YALI0F25047g and YALI0B13552g) | 10212224
transketolase 1 | D-xylulose 5-phosphate + ribose-5-phosphate <=> glyceraldehyde 3-phosphate + sedoheptulose 7-phosphate | cytoplasm | 2.2.1.1 | YALI0E06479g | 8268320
fructose-bisphosphate aldolase | D-fructose 1,6-bisphosphate <=> dihydroxyacetone phosphate + glyceraldehyde 3-phosphate | cytoplasm | 4.1.2.13 | YALI0E26004g | 8435847
D-fructose 1-phosphate D-glyceraldehyde-3-phosphate-lyase | D-fructose 1-phosphate <=> D-glyceraldehyde + dihydroxyacetone phosphate | cytoplasm | 4.1.2.13 | YALI0E26004g | -
sedoheptulose 1,7-bisphosphate D-glyceraldehyde-3-phosphate-lyase | sedoheptulose 1,7-bisphosphate <=> D-erythrose 4-phosphate + dihydroxyacetone phosphate | cytoplasm | 4.1.2.13 | YALI0E26004g | -
transaldolase | glyceraldehyde 3-phosphate + sedoheptulose 7-phosphate <=> D-erythrose 4-phosphate + D-fructose 6-phosphate | cytoplasm | 2.2.1.2 | YALI0F15587g | 8300619
transketolase 2 | D-erythrose 4-phosphate + D-xylulose 5-phosphate <=> D-fructose 6-phosphate + glyceraldehyde 3-phosphate | cytoplasm | 2.2.1.1 | YALI0E06479g | -
glucose-6-phosphate isomerase | D-glucose 6-phosphate <=> D-fructose 6-phosphate | cytoplasm | 5.3.1.9 | YALI0F07711g | 8435847
phosphofructokinase | ATP + D-fructose 6-phosphate => ADP + D-fructose 1,6-bisphosphate + H+ | cytoplasm | 2.7.1.11 | YALI0D16357g and YALI0D16357g | 3007939
fructose-bisphosphatase | D-fructose 1,6-bisphosphate + H2O => D-fructose 6-phosphate + phosphate | cytoplasm | 3.1.3.11 | YALI0A15972g | -
glyceraldehyde-3-phosphate dehydrogenase | glyceraldehyde 3-phosphate + NAD + phosphate <=> 1,3-bisphospho-D-glycerate + H+ + NADH | cytoplasm | 1.2.1.12 | YALI0C06369g | 3905788
diphosphoglyceromutase | 1,3-bisphospho-D-glycerate <=> 2,3-bisphospho-D-glyceric acid + H+ | cytoplasm | 5.4.2.11 | YALI0B02728g | 6313356
phosphoglycerate kinase | 1,3-bisphospho-D-glycerate + ADP <=> 3-phosphoglycerate + ATP | cytoplasm | 2.7.2.3 | YALI0D12400g | 6347186
phosphoglycerate dehydrogenase | 3-phosphoglycerate + NAD => 3-phospho-hydroxypyruvate + H+ + NADH | cytoplasm | 1.1.1.399, 1.1.1.95 | YALI0F09966g | 12525494
phosphoglycerate mutase | 3-phosphoglycerate <=> 2-phospho-D-glyceric acid | cytoplasm | 5.4.2.11 | YALI0B02728g | 3033435
enolase | 2-phospho-D-glyceric acid <=> H2O + phosphoenolpyruvate | cytoplasm | 4.2.1.11 | YALI0F16819g | 7520111
pyruvate kinase | ADP + H+ + phosphoenolpyruvate => ATP + pyruvate | cytoplasm | 2.7.1.40 | YALI0F09185g | 6185493
pyruvate carboxylase | ATP + bicarbonate + pyruvate => ADP + H+ + oxaloacetate + phosphate | cytoplasm | 6.4.1.1 | YALI0C24101g or YALI0E07271g | -
malate dehydrogenase, cytoplasmic | (S)-malate + NAD <=> H+ + NADH + oxaloacetate | cytoplasm | 1.1.1.37 | YALI0E14190g | 11914276
phosphoenolpyruvate carboxykinase | ATP + oxaloacetate => ADP + CO2 + phosphoenolpyruvate | cytoplasm | 4.1.1.49 | YALI0C16995g | -
triose-phosphate isomerase | dihydroxyacetone phosphate <=> glyceraldehyde 3-phosphate | cytoplasm | 5.3.1.1 | YALI0F05214g | 6759603
phosphofructokinase (s7p) | ATP + sedoheptulose 7-phosphate => ADP + H+ + sedoheptulose 1,7-bisphosphate | cytoplasm | 2.7.1.11 | YALI0D16357g and YALI0D16357g | -
sedoheptulose bisphosphatase | sedoheptulose 1,7-bisphosphate => phosphate + sedoheptulose 7-phosphate | cytoplasm | 3.1.3.37 | YALI0D09229g | 21663798, 22672422
ribulose 5-phosphate 3-epimerase | D-ribulose 5-phosphate <=> D-xylulose 5-phosphate | cytoplasm | 5.1.3.1 | YALI0C11880g | 9032985
L-serine deaminase | L-serine => ammonium + pyruvate | cytoplasm | 4.3.1.17, 4.3.1.19 | YALI0E10307g | 2194168
isocitrate lyase | isocitrate => glyoxylate + succinate | cytoplasm | 4.1.3.1, 4.1.3.30 | YALI0C16885g or YALI0F31999g | -
alanine glyoxylate aminotransferase | glyoxylate + L-alanine => L-glycine + pyruvate | cytoplasm | 2.6.1.44 | YALI0E16643g | -
malate synthase | acetyl-CoA + glyoxylate + H2O => (S)-malate + CoA + H+ | cytoplasm | 2.3.3.9 | YALI0D19140g or YALI0E15708g | -
fumarase, cytoplasmic | fumarate + H2O <=> (S)-malate | cytoplasm | 4.2.1.2 | YALI0C06776g | 11585823, 20231875
cysteine synthase | hydrogen sulfide + O-acetyl-L-serine => acetate + H+ + L-cysteine | cytoplasm | 2.5.1.47, 2.5.1.49 | YALI0D25168g | 21623372, 7765825
acetyl-CoA synthetase | acetate + ATP + CoA => acetyl-CoA + AMP + diphosphate | cytoplasm | 6.2.1.1 | YALI0F05962g | 8910545
acetyl-CoA C-acetyltransferase | 2 acetyl-CoA => acetoacetyl-CoA + CoA | cytoplasm | 2.3.1.9 | YALI0B08536g or YALI0E11099g | -
dihydroxyacetone kinase | ATP + glycerone => ADP + dihydroxyacetone phosphate + H+ | cytoplasm | 2.7.1.28, 2.7.1.29 | YALI0E20691g or YALI0F09273g | -
hexokinase (D-fructose:ATP) | ATP + D-fructose => ADP + D-fructose 6-phosphate + H+ | cytoplasm | 2.7.1.1 | YALI0B22308g | -
hexokinase (D-glucose:ATP) | ATP + D-glucose => ADP + D-glucose 6-phosphate + H+ | cytoplasm | 2.7.1.1, 2.7.1.2 | YALI0B22308g or YALI0E15488g | 6394965
hexokinase (D-mannose:ATP) | ATP + D-mannose => ADP + D-mannose 6-phosphate + H+ | cytoplasm | 2.7.1.1 | YALI0B22308g | -
isocitrate dehydrogenase (NADP+), peroxisomal | isocitrate + NADP(+) => 2-oxoglutarate + CO2 + NADPH | peroxisome | 1.1.1.42 | YALI0F04095g | 9175438
aspartate transaminase | 2-oxoglutarate + L-aspartate <=> L-glutamate + oxaloacetate | peroxisome | 2.6.1.1 | YALI0B02178g or YALI0F29337g | 9288922
tyrosine transaminase | 3-(4-hydroxyphenyl)pyruvate + L-glutamate => 2-oxoglutarate + L-tyrosine | peroxisome | 2.6.1.1 | YALI0B02178g or YALI0F29337g | -
L-erythro-4-hydroxyglutamate:2-oxoglutarate aminotransferase | 2-oxoglutarate + erythro-4-hydroxy-L-glutamic acid => 4-hydroxy-2-oxoglutarate + L-glutamate | peroxisome | 2.6.1.1 | YALI0B02178g or YALI0F29337g | -
citrate synthase, peroxisomal | acetyl-CoA + H2O + oxaloacetate => CoA + H+ + citrate | peroxisome | 2.3.3.16 | YALI0E00638g or YALI0E02684g | 10587442
malate dehydrogenase, peroxisomal | (S)-malate + NAD <=> H+ + NADH + oxaloacetate | peroxisome | 1.1.1.37 | YALI0D16753g or YALI0E14190g | 9175438
itaconate-CoA ligase (ADP-forming) | ATP + CoA + itaconate <=> ADP + itaconyl-CoA + phosphate | mitochondrion | 6.2.1.5 | YALI0D04741g and YALI0E24013g | 9874242
L-threonine deaminase | L-threonine => 2-oxobutanoate + ammonium | cytoplasm | 4.3.1.17, 4.3.1.19 | YALI0E10307g | 1628804
L-threonine deaminase | L-threonine => 2-oxobutanoate + ammonium | mitochondrion | 4.3.1.19 | YALI0D02497g | 3289762
malate synthase | acetyl-CoA + glyoxylate + H2O => (S)-malate + CoA + H+ | peroxisome | 2.3.3.9 | YALI0D19140g or YALI0E15708g | 11846793
methylisocitrate lyase | (2S,3R)-3-hydroxybutane-1,2,3-tricarboxylic acid => pyruvate + succinate | mitochondrion | 4.1.3.30 | YALI0C16885g or YALI0F31999g | 16332871
O-acetylhomoserine (thiol)-lyase | methanethiol + O-acetyl-L-homoserine => acetate + H+ + L-methionine | cytoplasm | 2.5.1.47, 2.5.1.49 | YALI0D25168g | 15042590
O-acetylhomoserine (thiol)-lyase | hydrogen sulfide + O-acetyl-L-homoserine => acetate + H+ + L-homocysteine | cytoplasm | 2.5.1.47, 2.5.1.49 | YALI0D25168g | 15042590
tetrahydrofolate aminomethyltransferase | 5,10-methenyl-THF + H2O => 5-formyltetrahydrofolic acid + H+ | mitochondrion | 1.4.4.2, 1.8.1.4, 2.1.2.10 | YALI0E00242g and YALI0F02849g and YALI0D20768g and YALI0A09856g | -
formaldehyde dehydrogenase | formaldehyde + glutathione + NAD => H+ + NADH + S-formylglutathione | cytoplasm | 1.1.1.-, 1.1.1.1, 1.1.1.284 | YALI0F09603g | -
S-formylglutathione hydralase | H2O + S-formylglutathione <=> formate + glutathione + H+ | cytoplasm | 3.1.2.12 | YALI0C20405g | -
formate dehydrogenase | formate + NAD => CO2 + NADH | cytoplasm | 1.2.1.2 | YALI0A12353g or YALI0B19976g or YALI0B22506g or YALI0C08074g or YALI0C14344g or YALI0E14256g or YALI0E15840g or YALI0F13937g or YALI0F15983g or YALI0F28765g | -